vancomycin resistance II in an organism or community that the file does not name
Subsystem of GCA_900200035.1 (dienerlab/2026_strain_course), a genome-scale metabolic model of an organism or community that the file does not name. It holds 6 reactions and 5 genes.

reaction | equation | compartment | EC | gene rule | PMID
rxn00417_c0: glutamine racemase | L-Glutamine <=> D-Glutamine | cytosol | 5.1.1.10, 5.1.1.1 | FZTC01000009_1_53 or FZTC01000019_1_606 or FZTC01000020_1_85 or FZTC01000023_1_73 or FZTC01000034_1_172 | -
rxn00425_c0: serine racemase | L-Serine <=> D-Serine | cytosol | 5.1.1.10, 5.1.1.1 | FZTC01000009_1_53 or FZTC01000019_1_606 or FZTC01000020_1_85 or FZTC01000023_1_73 or FZTC01000034_1_172 | -
rxn00472_c0: ornithine racemase | Ornithine <=> D-Ornithine | cytosol | 5.1.1.10, 5.1.1.1 | FZTC01000009_1_53 or FZTC01000019_1_606 or FZTC01000020_1_85 or FZTC01000023_1_73 or FZTC01000034_1_172 | -
rxn00652_c0: 2-Amino-3-mercaptopropionic acid racemase | L-Cysteine <=> D-Cysteine | cytosol | 5.1.1.10, 5.1.1.1 | FZTC01000009_1_53 or FZTC01000019_1_606 or FZTC01000020_1_85 or FZTC01000023_1_73 or FZTC01000034_1_172 | -
rxn05955_c0: amino-acid racemase | L-Amino acid <=> D-Amino acid | cytosol | 5.1.1.10, 5.1.1.1 | FZTC01000009_1_53 or FZTC01000019_1_606 or FZTC01000020_1_85 or FZTC01000023_1_73 or FZTC01000034_1_172 | -
rxn07466_c0: D-Ala-D-Ala dipeptidase | H2O + Ala-Ala => 2 D-Alanine | cytosol | 3.4.13.22 | - | -

Genes: FZTC01000009_1_53, FZTC01000019_1_606, FZTC01000020_1_85, FZTC01000023_1_73, FZTC01000034_1_172